1795.26 (emmamglass/ProbioticsAndWomensHealth): Toluene degradation
Organism: Mycolicibacterium neoaurum
9 reactions and 13 genes.
The model file names no subsystems; reactions are grouped by the subsystem or pathway that their identifiers have in BiGG, VMH, KEGG or MetaCyc, so a group may be only a fragment of its pathway.
The model names genes by KEGG entries, such as azi:AzCIB_4526. These are probably homologs, not this organism's own genes.

1. rxn03867 (rxn03867_c), EC 2.3.1.-, 2.3.1.M17
   Benzoylsuccinyl-CoA + CoA <=> Succinyl-CoA + Benzoyl-CoA  (cytosol)
   Genes: azi:AzCIB_4526

2. rxn03868 (rxn03868_c), EC 2.8.3.15
   Benzylsuccinate + Succinyl-CoA <=> Benzylsuccinyl-CoA + Succinate  (cytosol)
   Genes: amq:AMETH_4630 or hdh:G5B40_14185

3. Dienelactone Hydrolase (rxn16084_c), EC 3.1.1.45
   2-Chloro-5-methyl-cis-dienelactone + H2O <=> 2-Chloro-5-methylmaleylacetate + H+  (cytosol)
   Genes: myn:MyAD_15210 or paut:Pdca_42270 or myn:MyAD_11465 or aba:Acid345_1173 or myn:MyAD_10900

4. Dienelactone Hydrolase (rxn16082_c), EC 3.1.1.45
   3-Chloro-2-methylmaleylacetate + H+ => 3-Chloro-2-methyldienelactone + H2O  (cytosol)
   Genes: myn:MyAD_15210 or paut:Pdca_42270 or myn:MyAD_11465 or aba:Acid345_1173 or myn:MyAD_10900

5. Aromatic Alcohol:Nad+ Oxidoreductase (rxn01293_c), EC 1.1.1.90
   Phenylcarbinol + NAD <=> Benzaldehyde + NADH + H+  (cytosol)
   Genes: reb:XU06_31860 or myn:MyAD_09190 or roa:Pd630_LPD07543

6. Benzaldehyde:NAD+ oxidoreductase (rxn19224_c), EC 1.2.1.28, 1.2.1.29
   H2O + NAD + Benzaldehyde <=> NADH + 2 H+ + Benzoate  (cytosol)
   Genes: ajs:Ajs_2827

7. 4-cresol:acceptor oxidoreductase (methyl-hydroxylating) (rxn14227_c), EC 1.17.99.1
   p-Cresol + H2O + 4 Oxidizedferredoxin <=> p-Hydroxybenzaldehyde + 4 H+ + 4 Reducedferredoxin  (cytosol)
   Genes: gom:D7316_03404

8. 4-hydroxybenzaldehyde:NAD+ oxidoreductase (rxn00957_c), EC 1.2.1.28, 1.2.1.64
   p-Hydroxybenzaldehyde + H2O + NAD <=> NADH + 2 H+ + 4-Hydroxybenzoate  (cytosol)
   Genes: ajs:Ajs_2827

9. 3-hydroxybenzaldehyde:NAD+ oxidoreductase (rxn07482_c), EC 1.2.1.28, 1.2.1.64
   3-Hydroxybenzaldehyde + H2O + NAD <=> 3-Hydroxybenzoate + NADH + 2 H+  (cytosol)
   Genes: ajs:Ajs_2827

Genes: azi:AzCIB_4526, myn:MyAD_15210, paut:Pdca_42270, myn:MyAD_11465, aba:Acid345_1173, myn:MyAD_10900, reb:XU06_31860, myn:MyAD_09190, roa:Pd630_LPD07543, gom:D7316_03404, amq:AMETH_4630, hdh:G5B40_14185, ajs:Ajs_2827